Results_151012_glucose_0.25_iMM904_NADcorrected_1127_FTHFLm_YPD_g_m_n_c (tlawrence3/Tasmanian-Devil): Reactions with no subsystem
Organism: Saccharomyces cerevisiae S288C
15 reactions and 15 genes.

1. R_ACACT1
   2 Acetyl_CoA -> Acetoacetyl_CoA + Coenzyme_A  (cytosol)
   Genes: ERG10 [YPL028W]

2. R_ALCD2if
   Ethanol -> Acetaldehyde  (cytosol)
   Genes: ADH2 [YMR303C]

3. R_DCMPDA
   CMP <-> UMP  (cytosol)
   Genes: DCD1 [YHR144C]

4. R_CTPS1
   UMP -> CMP  (cytosol)
   Genes: URA7 [YBL039C] or URA8 [YJR103W]

5. R_DCTPD
   CMP -> UMP  (cytosol)
   Genes: DCD1 [YHR144C]

6. R_DHFRi
   7 8 Dihydrofolate -> 5 6 7 8 Tetrahydrofolate  (cytosol)
   Genes: DFR1 [YOR236W]

7. R_G5SADr
   L Glutamate 5 semialdehyde <-> 1 Pyrroline 5 carboxylate  (cytosol)

8. R_GLUDyi
   2_Oxoglutarate -> L_Glutamate  (cytosol)
   Genes: GDH1 [YOR375C] or GDH3 [YAL062W]

9. R_HSDyi
   L Aspartate 4 semialdehyde -> L_Homoserine  (cytosol)
   Genes: HOM6 [YJR139C]

10. R_OCBTi
   Carbamoyl_phosphate + Ornithine -> L_Citrulline  (cytosol)
   Genes: ARG3 [YJL088W]

11. R_PRMICIi
   1 5 Phosphoribosyl 5 5 phosphoribosylamino methylideneaminoimidazole 4 carboxamide -> 5 5 phospho 1 deoxyribulos 1 ylamino methylideneamino 1 5 phosphoribosyl imidazole 4 carboxamide  (cytosol)
   Genes: HIS6 [YIL020C]

12. R_PSCVTi
   Phosphoenolpyruvate + Shikimate 5 phosphate -> 5 O 1 Carboxyvinyl 3 phosphoshikimate  (cytosol)
   Genes: ARO1 [YDR127W]

13. R_SHK3D
   3_Dehydroshikimate -> Shikimate  (cytosol)
   Genes: ARO1 [YDR127W]

14. Hydrogen peroxide reductase  thioredoxin   peroxisomal (R_THIORDXp), EC 1.11.1.15, 1.11.1.16
   Reduced_thioredoxin <-> Oxidized_thioredoxin  (peroxisome)
   Genes: (AHP1 [YLR109W] and TRX1 [YLR043C]) or (AHP1 [YLR109W] and TRX2 [YGR209C])

15. R_TMPKr
   Thiamin_monophosphate <-> Thiamine_diphosphate  (cytosol)